Path2Models BMID000000140736: Indole alkaloid biosynthesis
Organism: Sphingobium chlorophenolicum L-1
1 reaction and 1 gene.
The model assigns no subsystems; reactions are grouped by the KEGG pathway of their KEGG reaction, so a group may be only a fragment of its pathway. Arrows are two-way because the pipeline did not curate directions.

- tryptaminium + (-)-secologanin <-> 3alpha(S)-strictosidinium(1+) + H2O in the intracellular. 3-alpha(S)-Strictosidine tryptamine-lyase (EC 4.3.3.2), encoded by MetaCyc_GJJA_4127_MONOMER.